Pathway: Microbial metabolism in diverse environments - Campylobacter lanienae
KEGG pathway clx01120
Organism: Campylobacter lanienae (Prokaryotes > Bacteria > Campylobacterota > Campylobacter)
The steps and any description are KEGG's general ones. This genome's genes are matched to them by orthology.
Class: Pathway map

## Pentose phosphate pathway, non-oxidative phase, fructose-6P => ribose-5P (module M00007, complete in this genome)
1. D-Fructose 6-phosphate + D-Glyceraldehyde 3-phosphate <=> D-Erythrose 4-phosphate + D-Xylulose 5-phosphate (R01067, EC 2.2.1.1). Catalysed by transketolase: tkt (CLAN_1539).
2. D-Erythrose 4-phosphate + D-Fructose 6-phosphate <=> Sedoheptulose 7-phosphate + D-Glyceraldehyde 3-phosphate. Sedoheptulose 7-phosphate + D-Glyceraldehyde 3-phosphate <=> D-Erythrose 4-phosphate + D-Fructose 6-phosphate (R08575, EC 2.2.1.2). Catalysed by transaldolase: tal (CLAN_0229).
3. Sedoheptulose 7-phosphate + D-Glyceraldehyde 3-phosphate <=> D-Ribose 5-phosphate + D-Xylulose 5-phosphate (R01641, EC 2.2.1.1). Catalysed by transketolase: tkt.
4. D-Xylulose 5-phosphate <=> D-Ribulose 5-phosphate. D-Ribulose 5-phosphate <=> D-Xylulose 5-phosphate (R01529, EC 5.1.3.1). Catalysed by ribulose-phosphate 3-epimerase: rpe (CLAN_0857).
5. D-Ribulose 5-phosphate <=> D-Ribose 5-phosphate. D-Ribose 5-phosphate <=> D-Ribulose 5-phosphate (R01056, EC 5.3.1.6). Catalysed by ribose 5-phosphate isomerase B: rpiB (CLAN_0939).

## Dissimilatory nitrate reduction, nitrate => ammonia (module M00530, complete in this genome)
1. Nitrate => Nitrite. Nitrite + Acceptor + H2O <=> Nitrate + Reduced acceptor (R00798, EC 1.7.99.-). Catalysed by nitrate reductase (cytochrome): napA (CLAN_0933); nitrate reductase (cytochrome), electron transfer subunit: napB (CLAN_0930). Alternatively: 2 Ferrocytochrome + Nitrate <=> 2 Ferricytochrome + Nitrite + H2O (R03071, EC 1.9.6.1). Catalysed by nitrate reductase (cytochrome): napA.
2. Nitrite <=> Ammonia. Ammonia + 2 H2O + 6 Ferricytochrome c <=> Nitrite + 6 Ferrocytochrome c + 6 H+ (R05712, EC 1.7.2.2). Catalysed by nitrite reductase (cytochrome c-552): nrfA (CLAN_0314); cytochrome c nitrite reductase small subunit: nrfH (CLAN_0313).

## Phosphate acetyltransferase-acetate kinase pathway, acetyl-CoA => acetate (module M00579, complete in this genome)
1. Acetyl-CoA <=> Acetyl phosphate. Acetyl-CoA + Orthophosphate <=> CoA + Acetyl phosphate (R00230, EC 2.3.1.8). Catalysed by phosphate acetyltransferase: pta (CLAN_0376).
2. Acetyl phosphate <=> Acetate. ATP + Acetate <=> ADP + Acetyl phosphate (R00315, EC 2.7.2.1). Catalysed by acetate kinase: ackA (CLAN_0375).

## Reductive pentose phosphate cycle (Calvin cycle) (module M00165, partly present)
1. CO2 + D-Ribulose 1,5-bisphosphate <=> 3-Phospho-D-glycerate. Reaction R00024. No gene is listed for this step.
2. 3-Phospho-D-glycerate <=> 3-Phospho-D-glyceroyl phosphate. ATP + 3-Phospho-D-glycerate <=> ADP + 3-Phospho-D-glyceroyl phosphate (R01512, EC 2.7.2.3). Catalysed by phosphoglycerate kinase: pgk (CLAN_0241).
3. 3-Phospho-D-glyceroyl phosphate <=> D-Glyceraldehyde 3-phosphate. D-Glyceraldehyde 3-phosphate + Orthophosphate + NAD+ <=> 3-Phospho-D-glyceroyl phosphate + NADH + H+ (R01061, EC 1.2.1.12). Catalysed by glyceraldehyde 3-phosphate dehydrogenase (phosphorylating): gapA (CLAN_0242).
4. D-Glyceraldehyde 3-phosphate <=> Glycerone phosphate (R01015, EC 5.3.1.1). Catalysed by triosephosphate isomerase (TIM): tpiA (CLAN_0240).
5. D-Glyceraldehyde 3-phosphate + Glycerone phosphate <=> D-Fructose 1,6-bisphosphate. D-Fructose 1,6-bisphosphate <=> Glycerone phosphate + D-Glyceraldehyde 3-phosphate (R01068, EC 4.1.2.13). Catalysed by fructose-bisphosphate aldolase, class II: fbaA (CLAN_1011).
6. D-Fructose 1,6-bisphosphate <=> D-Fructose 6-phosphate. D-Fructose 1,6-bisphosphate + H2O <=> D-Fructose 6-phosphate + Orthophosphate (R00762, EC 3.1.3.11). Catalysed by fructose-1,6-bisphosphatase I: fbp (CLAN_0953).
7. D-Fructose 6-phosphate + D-Glyceraldehyde 3-phosphate <=> D-Erythrose 4-phosphate + D-Xylulose 5-phosphate. Reaction R01067 (tkt), as in step 1 of module M00007.
8. D-Erythrose 4-phosphate + Glycerone phosphate <=> Sedoheptulose 1,7-bisphosphate. Sedoheptulose 1,7-bisphosphate <=> Glycerone phosphate + D-Erythrose 4-phosphate (R01829, EC 4.1.2.13). Catalysed by fructose-bisphosphate aldolase, class II: fbaA.
9. From the product of step 7: D-Erythrose 4-phosphate + D-Fructose 6-phosphate <=> Sedoheptulose 7-phosphate + D-Glyceraldehyde 3-phosphate. Reaction R08575 (tal), as in step 2 of module M00007.
10. From the product of step 8: Sedoheptulose 1,7-bisphosphate <=> Sedoheptulose 7-phosphate. Reaction R01845. No gene is listed for this step.
11. Sedoheptulose 7-phosphate + D-Glyceraldehyde 3-phosphate <=> D-Ribose 5-phosphate + D-Xylulose 5-phosphate. Reaction R01641 (tkt), as in step 3 of module M00007.
12. D-Ribose 5-phosphate <=> D-Ribulose 5-phosphate. Reaction R01056 (rpiB), as in step 5 of module M00007.
13. From the product of step 11: D-Xylulose 5-phosphate <=> D-Ribulose 5-phosphate. Reaction R01529 (rpe), as in step 4 of module M00007.
14. D-Ribulose 5-phosphate <=> D-Ribulose 1,5-bisphosphate. Reaction R01523. No gene is listed for this step.

## Reductive citrate cycle (Arnon-Buchanan cycle) (module M00173, partly present)
1. Acetyl-CoA <=> Pyruvate. 2 Reduced ferredoxin + Acetyl-CoA + CO2 + 2 H+ <=> 2 Oxidized ferredoxin + Pyruvate + CoA (R01196, EC 1.2.7.1, 1.2.7.11). Catalysed by 2-oxoglutarate/2-oxoacid ferredoxin oxidoreductase subunit alpha: oorA (CLAN_0848); 2-oxoglutarate/2-oxoacid ferredoxin oxidoreductase subunit beta: oorB (CLAN_0847); pyruvate-ferredoxin/flavodoxin oxidoreductase: por (CLAN_1290). Alternatively: Pyruvate + CoA + Oxidized flavodoxin <=> Acetyl-CoA + CO2 + Reduced flavodoxin (R10866, EC 1.2.8.1). Catalysed by pyruvate-ferredoxin/flavodoxin oxidoreductase: por.
2. Pyruvate <=> Phosphoenolpyruvate. Reaction R00199 or R00206. No gene is listed for this step.
3. Phosphoenolpyruvate <=> Oxaloacetate. Reaction R00345. No gene is listed for this step.
Alternative to steps 2-3: Pyruvate <=> Oxaloacetate. ATP + Pyruvate + HCO3- <=> ADP + Orthophosphate + Oxaloacetate (R00344, EC 6.4.1.1). Catalysed by pyruvate carboxylase subunit A: pycA (CLAN_1036); pyruvate carboxylase subunit B: pycB (CLAN_1120).
4. Oxaloacetate <=> (S)-Malate. (S)-Malate + NAD+ <=> Oxaloacetate + NADH + H+ (R00342, EC 1.1.1.37). Catalysed by malate dehydrogenase: mdh (CLAN_0850).
5. (S)-Malate <=> Fumarate. (S)-Malate <=> Fumarate + H2O (R01082, EC 4.2.1.2). Catalysed by fumarate hydratase, class II: fumC (CLAN_1095).
6. Fumarate <=> Succinate. Quinone + Succinate <=> Hydroquinone + Fumarate (R02164, EC 1.3.5.1). Catalysed by succinate dehydrogenase flavoprotein subunit: frdA (CLAN_1062); succinate dehydrogenase iron-sulfur subunit: frdB (CLAN_1063); succinate dehydrogenase subunit C: frdC (CLAN_1061).
7. Succinate <=> Succinyl-CoA. Reaction R00405. No gene is listed for this step.
8. Succinyl-CoA <=> 2-Oxoglutarate. 2 Reduced ferredoxin + Succinyl-CoA + CO2 + 2 H+ <=> 2 Oxidized ferredoxin + 2-Oxoglutarate + CoA (R01197, EC 1.2.7.11, 1.2.7.3). Catalysed by 2-oxoglutarate/2-oxoacid ferredoxin oxidoreductase subunit alpha: oorA; 2-oxoglutarate/2-oxoacid ferredoxin oxidoreductase subunit beta: oorB; 2-oxoglutarate ferredoxin oxidoreductase subunit delta: oorD (CLAN_0849); 2-oxoglutarate ferredoxin oxidoreductase subunit gamma: oorC (CLAN_0846).
9. 2-Oxoglutarate <=> Isocitrate. Isocitrate + NADP+ <=> 2-Oxoglutarate + CO2 + NADPH + H+ (R00267, EC 1.1.1.42). Catalysed by isocitrate dehydrogenase: icd (CLAN_0851).
10. Isocitrate <=> cis-Aconitate. Isocitrate <=> cis-Aconitate + H2O (R01900, EC 4.2.1.3). Catalysed by aconitate hydratase 2 / 2-methylisocitrate dehydratase: acnB (CLAN_1018).
11. cis-Aconitate <=> Citrate. Citrate <=> cis-Aconitate + H2O (R01325, EC 4.2.1.3). Catalysed by aconitate hydratase 2 / 2-methylisocitrate dehydratase: acnB.
12. Citrate <=> (3S)-Citryl-CoA. Reaction R01322. No gene is listed for this step.
13. (3S)-Citryl-CoA <=> Oxaloacetate + Acetyl-CoA. Reaction R00354. No gene is listed for this step.

## Pentose phosphate pathway (Pentose phosphate cycle) (module M00004, partly present)
1. beta-D-Glucose 6-phosphate <=> D-Glucono-1,5-lactone 6-phosphate. Reaction R02736 or R10907. No gene is listed for this step.
2. D-Glucono-1,5-lactone 6-phosphate <=> 6-Phospho-D-gluconate. Reaction R02035. No gene is listed for this step.
3. 6-Phospho-D-gluconate <=> D-Ribulose 5-phosphate. Reaction R01528 or R10221. No gene is listed for this step.
4. D-Ribulose 5-phosphate <=> D-Xylulose 5-phosphate. Reaction R01529 (rpe), as in step 4 of module M00007.
5. From the product of step 3: D-Ribulose 5-phosphate <=> D-Ribose 5-phosphate. Reaction R01056 (rpiB), as in step 5 of module M00007.
6. D-Ribose 5-phosphate + D-Xylulose 5-phosphate <=> Sedoheptulose 7-phosphate + D-Glyceraldehyde 3-phosphate. Reaction R01641 (tkt), as in step 3 of module M00007.
7. Sedoheptulose 7-phosphate + D-Glyceraldehyde 3-phosphate <=> D-Erythrose 4-phosphate + D-Fructose 6-phosphate. Reaction R08575 (tal), as in step 2 of module M00007.
8. D-Erythrose 4-phosphate + D-Xylulose 5-phosphate <=> D-Fructose 6-phosphate + D-Glyceraldehyde 3-phosphate. Reaction R01067 (tkt), as in step 1 of module M00007.
9. D-Fructose 6-phosphate <=> alpha-D-Glucose 6-phosphate. alpha-D-Glucose 6-phosphate <=> D-Fructose 6-phosphate (R13199, EC 5.3.1.9). Catalysed by glucose-6-phosphate isomerase: pgi (CLAN_0641).
10. alpha-D-Glucose 6-phosphate <=> beta-D-Glucose 6-phosphate (R02739, EC 5.3.1.9). Catalysed by glucose-6-phosphate isomerase: pgi.

## Methylcitrate cycle (module M00982, partly present)
1. Oxaloacetate + Propanoyl-CoA <=> 2-Methylcitrate. 2-Methylcitrate + CoA <=> Propanoyl-CoA + Oxaloacetate + H2O (R00931, EC 2.3.3.5). Catalysed by 2-methylcitrate synthase: prpC (CLAN_0439).
2. 2-Methylcitrate <=> 2-Methyl-trans-aconitate. Reaction R11263. No gene is listed for this step.
3. 2-Methyl-trans-aconitate <=> (Z)-But-2-ene-1,2,3-tricarboxylate. Reaction R11264. No gene is listed for this step.
Alternative to steps 2-3: 2-Methylcitrate <=> (Z)-But-2-ene-1,2,3-tricarboxylate. 2-Methylcitrate <=> (Z)-But-2-ene-1,2,3-tricarboxylate + H2O (R04424, EC 4.2.1.79). Catalysed by 2-methylcitrate dehydratase: prpD (CLAN_0438).
4. (Z)-But-2-ene-1,2,3-tricarboxylate <=> (2S,3R)-3-Hydroxybutane-1,2,3-tricarboxylate. (2S,3R)-3-Hydroxybutane-1,2,3-tricarboxylate <=> (Z)-But-2-ene-1,2,3-tricarboxylate + H2O (R04425, EC 4.2.1.99). Catalysed by aconitate hydratase 2 / 2-methylisocitrate dehydratase: acnB.
5. (2S,3R)-3-Hydroxybutane-1,2,3-tricarboxylate <=> Succinate. (2S,3R)-3-Hydroxybutane-1,2,3-tricarboxylate <=> Pyruvate + Succinate (R00409, EC 4.1.3.30). Catalysed by methylisocitrate lyase: prpB (CLAN_0440).
6. Succinate <=> Fumarate. Reaction R02164 (frdA, frdB, frdC), as in step 6 of module M00173.
7. Fumarate <=> (S)-Malate. Reaction R01082 (fumC), as in step 5 of module M00173.
8. (S)-Malate <=> Oxaloacetate. Reaction R00342 (mdh), as in step 4 of module M00173. Alternatively: (S)-Malate + Quinone <=> Oxaloacetate + Hydroquinone (R00361, EC 1.1.5.4). Catalysed by malate dehydrogenase (quinone): mqo (CLAN_0419).

## Further reactions
Acetyl-CoA <=> Malonyl-CoA. ATP + Acetyl-CoA + HCO3- <=> ADP + Orthophosphate + Malonyl-CoA (R00742, EC 6.4.1.2). Catalysed by acetyl-CoA carboxylase, biotin carboxylase subunit: accC (CLAN_1522); acetyl-CoA carboxylase carboxyl transferase subunit alpha: accA (CLAN_1171); acetyl-CoA carboxylase carboxyl transferase subunit beta: accD (CLAN_0334); acetyl-CoA carboxylase biotin carboxyl carrier protein: accB (CLAN_1521).
2-Hydroxymuconate <=> gamma-Oxalocrotonate (R03966, EC 5.3.2.6). Catalysed by 4-oxalocrotonate tautomerase: CLAN_0201, CLAN_1515.
2-Hydroxy-5-methyl-cis,cis-muconate <=> 2-Oxo-5-methyl-cis-muconate (R05389, EC 5.3.2.6). Catalysed by 4-oxalocrotonate tautomerase: CLAN_0201, CLAN_1515.
Oxaloacetate + Acetyl-CoA <=> Citrate. Citrate + CoA <=> Acetyl-CoA + H2O + Oxaloacetate (R00351, EC 2.3.3.1, 2.3.3.5). Catalysed by citrate synthase: gltA (CLAN_0045); 2-methylcitrate synthase: prpC.
Isocitrate <=> Oxalosuccinate. Isocitrate + NADP+ <=> Oxalosuccinate + NADPH + H+ (R01899, EC 1.1.1.42). Catalysed by isocitrate dehydrogenase: icd.
Oxalosuccinate <=> 2-Oxoglutarate. Oxalosuccinate <=> 2-Oxoglutarate + CO2 (R00268, EC 1.1.1.42). Catalysed by isocitrate dehydrogenase: icd.
2-Oxoglutarate <=> L-Glutamate. L-Glutamate + NADP+ + H2O <=> 2-Oxoglutarate + Ammonia + NADPH + H+ (R00248, EC 1.4.1.4). Catalysed by glutamate dehydrogenase (NADP+): gdhA (CLAN_1400).
Glycine <=> L-Serine. 5,10-Methylenetetrahydrofolate + Glycine + H2O <=> Tetrahydrofolate + L-Serine (R00945, EC 2.1.2.1). Catalysed by glycine hydroxymethyltransferase: glyA (CLAN_0706).
2-Phospho-D-glycerate <=> Phosphoenolpyruvate. 2-Phospho-D-glycerate <=> Phosphoenolpyruvate + H2O (R00658, EC 4.2.1.11). Catalysed by enolase 1/2/3: eno (CLAN_0082).
10-Formyltetrahydrofolate <=> 5,10-Methenyltetrahydrofolate. 5,10-Methenyltetrahydrofolate + H2O <=> 10-Formyltetrahydrofolate + H+ (R01655, EC 3.5.4.9). Catalysed by methylenetetrahydrofolate dehydrogenase (NADP+) / methenyltetrahydrofolate cyclohydrolase: folD (CLAN_0941).
5,10-Methenyltetrahydrofolate <=> 5,10-Methylenetetrahydrofolate. 5,10-Methylenetetrahydrofolate + NADP+ <=> 5,10-Methenyltetrahydrofolate + NADPH (R01220, EC 1.5.1.5). Catalysed by methylenetetrahydrofolate dehydrogenase (NADP+) / methenyltetrahydrofolate cyclohydrolase: folD.
(2R)-3-Sulfolactate <=> 3-Sulfopyruvate. (2R)-3-Sulfolactate + NAD+ <=> 3-Sulfopyruvate + NADH + H+ (R07136, EC 1.1.1.37). Catalysed by malate dehydrogenase: mdh.
L-Aspartate <=> 4-Phospho-L-aspartate. ATP + L-Aspartate <=> ADP + 4-Phospho-L-aspartate (R00480, EC 2.7.2.4). Catalysed by aspartate kinase: lysC (CLAN_0877).
4-Phospho-L-aspartate <=> L-Aspartate 4-semialdehyde. L-Aspartate 4-semialdehyde + Orthophosphate + NADP+ <=> 4-Phospho-L-aspartate + NADPH + H+ (R02291, EC 1.2.1.11). Catalysed by aspartate-semialdehyde dehydrogenase: asd (CLAN_0363).
Oxaloacetate <=> Phosphoenolpyruvate. ATP + Oxaloacetate <=> ADP + Phosphoenolpyruvate + CO2 (R00341, EC 4.1.1.49). Catalysed by phosphoenolpyruvate carboxykinase (ATP): pckA (CLAN_1121).
(S)-Malate <=> Pyruvate + CO2. (S)-Malate + NADP+ <=> Pyruvate + CO2 + NADPH + H+ (R00216, EC 1.1.1.40). Catalysed by malate dehydrogenase (oxaloacetate-decarboxylating)(NADP+): mez (CLAN_1395).
Sulfate <=> Adenylyl sulfate. ATP + Sulfate <=> Diphosphate + Adenylyl sulfate (R00529, EC 2.7.7.4). Catalysed by sulfate adenylyltransferase: sat (CLAN_1605).
Sulfite <=> Hydrogen sulfide. Hydrogen sulfide + 3 NADP+ + 3 H2O <=> Sulfite + 3 NADPH + 3 H+ (R00858, EC 1.8.1.2). Catalysed by sulfite reductase (NADPH) flavoprotein alpha-component: CLAN_1583.
Nitrous oxide <=> Nitrogen. Nitrogen + 2 Ferricytochrome c + H2O <=> Nitrous oxide + 2 Ferrocytochrome c + 2 H+ (R02804, EC 1.7.2.4). Catalysed by nitrous-oxide reductase: nosZ (CLAN_1197).
Glycolate <=> Glyoxylate. Glycolate + Oxygen <=> Glyoxylate + Hydrogen peroxide (R00475, EC 1.1.3.15). Catalysed by glycolate dehydrogenase FAD-linked subunit: CLAN_0379; glycolate dehydrogenase iron-sulfur subunit: CLAN_0013.
Glycolate <=> Glyoxylate. Glycolate + Acceptor <=> Glyoxylate + Reduced acceptor (R00476, EC 1.1.99.14). Catalysed by glycolate dehydrogenase FAD-linked subunit: CLAN_0379; glycolate dehydrogenase iron-sulfur subunit: CLAN_0013.
Succinate <=> Succinyl-CoA. Succinyl-CoA + Acetate <=> Acetyl-CoA + Succinate (R10343, EC 2.8.3.18). Catalysed by succinyl-CoA:acetate CoA-transferase: CLAN_0745.
Pyruvate <=> Phosphoenolpyruvate. ATP + Pyruvate <=> ADP + Phosphoenolpyruvate (R00200, EC 2.7.1.40). Catalysed by pyruvate kinase: pykF (CLAN_0420).
L-Glutamate <=> L-Glutamyl-tRNA(Glu). tRNA(Glu) + L-Glutamate + ATP <=> L-Glutamyl-tRNA(Glu) + Diphosphate + AMP (R05578, EC 6.1.1.17). Catalysed by glutamyl-tRNA synthetase: gltX2 (CLAN_1394).
L-Glutamyl-tRNA(Glu) <=> (S)-4-Amino-5-oxopentanoate. L-Glutamyl-tRNA(Glu) + NADPH + H+ <=> (S)-4-Amino-5-oxopentanoate + tRNA(Glu) + NADP+ (R04109, EC 1.2.1.70). Catalysed by glutamyl-tRNA reductase: hemA (CLAN_1024).
(S)-4-Amino-5-oxopentanoate <=> 5-Aminolevulinate. 5-Aminolevulinate <=> (S)-4-Amino-5-oxopentanoate (R02272, EC 5.4.3.8). Catalysed by glutamate-1-semialdehyde 2,1-aminomutase: hemL (CLAN_0943).
5-Aminolevulinate <=> Porphobilinogen. 2 5-Aminolevulinate <=> Porphobilinogen + 2 H2O (R00036, EC 4.2.1.24). Catalysed by porphobilinogen synthase: hemB (CLAN_0019).
Porphobilinogen <=> Hydroxymethylbilane. 4 Porphobilinogen + H2O <=> Hydroxymethylbilane + 4 Ammonia (R00084, EC 2.5.1.61). Catalysed by hydroxymethylbilane synthase: hemC (CLAN_1021).
Hydroxymethylbilane <=> Uroporphyrinogen III. Hydroxymethylbilane <=> Uroporphyrinogen III + H2O (R03165, EC 4.2.1.75). Catalysed by uroporphyrinogen-III synthase: hemD (CLAN_0578).
3-Phospho-D-glycerate <=> 3-Phosphonooxypyruvate. 3-Phospho-D-glycerate + NAD+ <=> 3-Phosphonooxypyruvate + NADH + H+ (R01513, EC 1.1.1.95). Catalysed by D-3-phosphoglycerate dehydrogenase / 2-oxoglutarate reductase: serA (CLAN_0617).
D-Ribose 5-phosphate <=> 5-Phospho-alpha-D-ribose 1-diphosphate. ATP + D-Ribose 5-phosphate <=> AMP + 5-Phospho-alpha-D-ribose 1-diphosphate (R01049, EC 2.7.6.1). Catalysed by ribose-phosphate pyrophosphokinase: prs (CLAN_0177).
D-Lysine <=> 6-Amino-2-oxohexanoate. D-Lysine + 2-Oxo acid <=> 6-Amino-2-oxohexanoate + D-Amino acid (R02851, EC 2.6.1.21). Catalysed by D-alanine transaminase: CLAN_0529.
L-Serine <=> O-Acetyl-L-serine. L-Serine + Acetyl-CoA <=> O-Acetyl-L-serine + CoA (R00586, EC 2.3.1.30). Catalysed by serine O-acetyltransferase: cysE (CLAN_0683).
Hydrogen sulfide + O-Acetyl-L-serine <=> Acetate + L-Cysteine. O-Acetyl-L-serine + Hydrogen sulfide <=> L-Cysteine + Acetate (R00897, EC 2.5.1.47). Catalysed by cysteine synthase: cysK (CLAN_0772).
L-Serine <=> 5,10-Methylenetetrahydromethanopterin. L-Serine + 5,6,7,8-Tetrahydromethanopterin <=> 5,10-Methylenetetrahydromethanopterin + Glycine + H2O (R09099, EC 2.1.2.1). Catalysed by glycine hydroxymethyltransferase: glyA.
2-Phospho-D-glycerate <=> 3-Phospho-D-glycerate (R01518, EC 5.4.2.12). Catalysed by 2,3-bisphosphoglycerate-independent phosphoglycerate mutase: pgm (CLAN_1167).
alpha-D-Glucose 6-phosphate <=> beta-D-Fructose 6-phosphate (R02740, EC 5.3.1.9). Catalysed by glucose-6-phosphate isomerase: pgi.
4-Hydroxybenzoate <=> Phenol. 4-Hydroxybenzoate <=> Phenol + CO2 (R01238, EC 4.1.1.61). Catalysed by flavin prenyltransferase: ubiX (CLAN_1261).
Formate <=> CO2. Formate + NAD+ <=> H+ + CO2 + NADH (R00519, EC 1.17.1.9). Catalysed by formate dehydrogenase iron-sulfur subunit: CLAN_0534; formate dehydrogenase subunit gamma: CLAN_0535.
L-Aspartate 4-semialdehyde <=> (2S,4S)-4-Hydroxy-2,3,4,5-tetrahydrodipicolinate. L-Aspartate 4-semialdehyde + Pyruvate <=> (2S,4S)-4-Hydroxy-2,3,4,5-tetrahydrodipicolinate + H2O (R10147, EC 4.3.3.7). Catalysed by 4-hydroxy-tetrahydrodipicolinate synthase: dapA (CLAN_0895).
Ammonia <=> L-Glutamine. ATP + L-Glutamate + Ammonia <=> ADP + Orthophosphate + L-Glutamine (R00253, EC 6.3.1.2). Catalysed by glutamine synthetase: glnA (CLAN_0839).
3'-Phosphoadenylyl sulfate <=> Adenylyl sulfate. 3'-Phosphoadenylyl sulfate + H2O <=> Adenylyl sulfate + Orthophosphate (R00508, EC 3.1.3.7). Catalysed by 3'(2'), 5'-bisphosphate nucleotidase: cysQ (CLAN_0044).
Hydrogen sulfide <=> Polysulfide. n Hydrogen sulfide + n Quinone <=> Polysulfide + n Hydroquinone (R10152, EC 1.8.5.4). Catalysed by sulfide:quinone oxidoreductase: CLAN_0532.
D-Glucose 1-phosphate <=> UDP-glucose. UTP + D-Glucose 1-phosphate <=> Diphosphate + UDP-glucose (R00289, EC 2.7.7.9). Catalysed by UTP--glucose-1-phosphate uridylyltransferase: galU (CLAN_0640).
O-Phospho-L-serine <=> L-Serine. O-Phospho-L-serine + H2O <=> L-Serine + Orthophosphate (R00582, EC 3.1.3.3). Catalysed by phosphoserine phosphatase: serB (CLAN_0228).
Ethanol <=> Acetaldehyde. Ethanol + NADP+ <=> Acetaldehyde + NADPH + H+ (R00746, EC 1.1.1.2). Catalysed by alcohol dehydrogenase (NADP+): CLAN_0452, CLAN_1277.
D-Fructose 1-phosphate <=> Glycerone phosphate. D-Fructose 1-phosphate <=> Glycerone phosphate + D-Glyceraldehyde (R02568, EC 4.1.2.13). Catalysed by fructose-bisphosphate aldolase, class II: fbaA.
D-Glucose 1-phosphate <=> alpha-D-Glucose 6-phosphate (R00959, EC 5.4.2.2). Catalysed by phosphomannomutase / phosphoglucomutase: CLAN_0983.
L-Homoserine <=> O-Phospho-L-homoserine. ATP + L-Homoserine <=> ADP + O-Phospho-L-homoserine (R01771, EC 2.7.1.39). Catalysed by homoserine kinase: thrB (CLAN_1351).
O-Phospho-L-homoserine <=> L-Threonine. O-Phospho-L-homoserine + H2O <=> L-Threonine + Orthophosphate (R01466, EC 4.2.3.1). Catalysed by threonine synthase: thrC (CLAN_0749).
L-Homoserine <=> L-Aspartate 4-semialdehyde. L-Homoserine + NAD+ <=> L-Aspartate 4-semialdehyde + NADH + H+ (R01773, EC 1.1.1.3). Catalysed by homoserine dehydrogenase: hom (CLAN_0262).
L-Homoserine <=> L-Aspartate 4-semialdehyde. L-Homoserine + NADP+ <=> L-Aspartate 4-semialdehyde + NADPH + H+ (R01775, EC 1.1.1.3). Catalysed by homoserine dehydrogenase: hom.
L-Homoserine <=> O-Succinyl-L-homoserine. Succinyl-CoA + L-Homoserine <=> CoA + O-Succinyl-L-homoserine (R01777, EC 2.3.1.46). Catalysed by homoserine O-acetyltransferase/O-succinyltransferase: metX (CLAN_1071).
N-Succinyl-LL-2,6-diaminoheptanedioate <=> LL-2,6-Diaminoheptanedioate. N-Succinyl-LL-2,6-diaminoheptanedioate + H2O <=> Succinate + LL-2,6-Diaminoheptanedioate (R02734, EC 3.5.1.18). Catalysed by succinyl-diaminopimelate desuccinylase: dapE (CLAN_0955).
LL-2,6-Diaminoheptanedioate <=> meso-2,6-Diaminoheptanedioate (R02735, EC 5.1.1.7). Catalysed by diaminopimelate epimerase: dapF (CLAN_1495).
meso-2,6-Diaminoheptanedioate <=> L-Lysine. meso-2,6-Diaminoheptanedioate <=> L-Lysine + CO2 (R00451, EC 4.1.1.20). Catalysed by diaminopimelate decarboxylase: lysA (CLAN_0349).
L-Fuculose 1-phosphate <=> (S)-Lactaldehyde + Glycerone phosphate. L-Fuculose 1-phosphate <=> Glycerone phosphate + (S)-Lactaldehyde (R02262, EC 4.1.2.17). Catalysed by L-fuculose-phosphate aldolase: CLAN_0540.
D-Allose 6-phosphate <=> D-Allulose 6-phosphate (R09030, EC 5.3.1.6). Catalysed by ribose 5-phosphate isomerase B: rpiB.
O-Phospho-L-serine <=> 3-Phosphonooxypyruvate. O-Phospho-L-serine + 2-Oxoglutarate <=> 3-Phosphonooxypyruvate + L-Glutamate (R04173, EC 2.6.1.52). Catalysed by phosphoserine aminotransferase: serC (CLAN_0337).
2,3,4,5-Tetrahydrodipicolinate <=> (2S,4S)-4-Hydroxy-2,3,4,5-tetrahydrodipicolinate. 2,3,4,5-Tetrahydrodipicolinate + NAD+ + H2O <=> (2S,4S)-4-Hydroxy-2,3,4,5-tetrahydrodipicolinate + NADH + H+ (R04198, EC 1.17.1.8). Catalysed by 4-hydroxy-tetrahydrodipicolinate reductase: dapB (CLAN_1342).
2,3,4,5-Tetrahydrodipicolinate <=> (2S,4S)-4-Hydroxy-2,3,4,5-tetrahydrodipicolinate. 2,3,4,5-Tetrahydrodipicolinate + NADP+ + H2O <=> (2S,4S)-4-Hydroxy-2,3,4,5-tetrahydrodipicolinate + NADPH + H+ (R04199, EC 1.17.1.8). Catalysed by 4-hydroxy-tetrahydrodipicolinate reductase: dapB.
2,3,4,5-Tetrahydrodipicolinate <=> N-Succinyl-2-L-amino-6-oxoheptanedioate. Succinyl-CoA + 2,3,4,5-Tetrahydrodipicolinate + H2O <=> CoA + N-Succinyl-2-L-amino-6-oxoheptanedioate (R04365, EC 2.3.1.117). Catalysed by 2,3,4,5-tetrahydropyridine-2,6-dicarboxylate N-succinyltransferase: dapD (CLAN_1337).
N-Succinyl-LL-2,6-diaminoheptanedioate <=> N-Succinyl-2-L-amino-6-oxoheptanedioate. N-Succinyl-LL-2,6-diaminoheptanedioate + 2-Oxoglutarate <=> N-Succinyl-2-L-amino-6-oxoheptanedioate + L-Glutamate (R04475, EC 2.6.1.17). Catalysed by acetylornithine/N-succinyldiaminopimelate aminotransferase: argD (CLAN_0843).
Phenylacetonitrile <=> Phenylacetic acid. Phenylacetonitrile + 2 H2O <=> Phenylacetic acid + Ammonia (R07855, EC 3.5.5.1). Catalysed by nitrilase: CLAN_1069.
Benzonitrile <=> Benzoate. Benzonitrile + 2 H2O <=> Benzoate + Ammonia (R05591, EC 3.5.5.1). Catalysed by nitrilase: CLAN_1069.

## Modules complete in this genome
Pentose phosphate pathway, non-oxidative phase, fructose-6P => ribose-5P (M00007)
Dissimilatory nitrate reduction, nitrate => ammonia (M00530)
Phosphate acetyltransferase-acetate kinase pathway, acetyl-CoA => acetate (M00579)
